carbon tetrachloride degradation II in Roseicyclus elongatus
Subsystem of Roseibacterium-elongatum (paromita98/RECONSTRUCTION-OF-GENOME-SCALE-METABOLIC-MODEL), a genome-scale metabolic model of Roseicyclus elongatus. It holds 3 reactions and 1 gene.

- NADP + Formate => CO2 + NADPH in the cytosol. Formate:NADP+ oxidoreductase (EC 1.17.1.10), encoded by NZ_CP004372_1_3097668_3094918.
- H+ + Acetyl-CoA + H4MPT => CoA + CO + 5-Methyl-H4MPT in the cytosol. carbon monoxide dehydrogenase/acetyl-CoA synthase (CODH/ACS) (EC 1.2.7.4), no gene assigned.
- H2O + 2 Oxidizedferredoxin + CO <=> 3 H+ + CO2 + 2 Reducedferredoxin in the cytosol. carbon-monoxide,water:ferredoxin oxidoreductase (EC 1.2.7.4), no gene assigned.